# Degradation of flavonoids - Klebsiella pneumoniae subsp. pneumoniae KPNIH32
KEGG pathway kpg00946
Organism: Klebsiella pneumoniae subsp. pneumoniae KPNIH32 (Prokaryotes > Bacteria > Enterobacteria > Klebsiella)
Projected from a reference pathway through KEGG orthologs, so not all of it need apply to this organism.
Class: Metabolism > Biosynthesis of other secondary metabolites

## Reactions
* Daidzin => Daidzein. Daidzin + H2O <=> Daidzein + beta-D-Glucose (R13051, EC 3.2.1.21). Catalysed by beta-glucosidase: KPNIH32_18680.
* Genistin => Genistein. Genistin + H2O <=> Genistein + beta-D-Glucose (R13052, EC 3.2.1.21). Catalysed by beta-glucosidase: KPNIH32_18680.
* Isoquercitrin => Quercetin. Isoquercitrin + H2O <=> Quercetin + beta-D-Glucose (R13065, EC 3.2.1.21). Catalysed by beta-glucosidase: KPNIH32_18680.
* Naringenin 7-O-beta-D-glucoside => Naringenin. Naringenin 7-O-beta-D-glucoside + H2O <=> Naringenin + beta-D-Glucose (R13081, EC 3.2.1.21). Catalysed by beta-glucosidase: KPNIH32_18680.
